L-cysteine biosynthesis IX (Trichomonas vaginalis) in an organism or community that the file does not name
Subsystem of output (mishakula-group/BioEMMA_article), a genome-scale metabolic model of an organism or community that the file does not name. It holds 4 reactions and 4 genes.

1. O3-acetyl-L-serine:hydrogen-sulfide 2-amino-2-carboxyethyltransferase, EC 2.5.1.47
   O-Acetyl-L-serine + H2S -> Acetate + L-Cysteine  (cytosol)
   Genes: GJPNBCKF_01130 or GJPNBCKF_01137
   KEGG R00897; MetaNetX MNXR97007

2. 3-Phospho-D-glycerate:NAD+ 2-oxidoreductase, EC 1.1.1.95
   NAD + 3-Phosphoglycerate <-> H+ + NADH + 3-Phosphonooxypyruvate  (cytosol)
   Genes: GJPNBCKF_02379
   KEGG R01513; MetaNetX MNXR102527

3. 3-Phosphoserine:2-oxoglutarate aminotransferase, EC 2.6.1.52
   2-Oxoglutarate + phosphoserine <-> L-Glutamate + 3-Phosphonooxypyruvate  (cytosol)
   Genes: GJPNBCKF_00496
   KEGG R04173; MetaNetX MNXR103225

4. O-Phospho-4-hydroxy-L-threonine:2-oxoglutarate aminotransferase, EC 2.6.1.52
   2-Oxoglutarate + 4-(Phosphonooxy)-threonine <-> L-Glutamate + 2-Oxo-3-hydroxy-4-phosphobutanoate  (cytosol)
   Genes: GJPNBCKF_00496
   KEGG R05085; MetaNetX MNXR102169